blankName (saracardoso/Metabolic_Models): Transport reactions (part 18 of 22)
Organism: Homo sapiens
4034 reactions and 586 genes.

3169. Transport of TrpGlyVal, Extracellular (MAR10937)
   H+ [extracellular] + Tryptophanyl-Glycyl-Valine [extracellular] -> H+ [cytosol] + Tryptophanyl-Glycyl-Valine [cytosol]
   Genes: SLC15A1 or SLC15A2 Closed in the default model.

3170. Transport of TrpHisMet, Extracellular (MAR10938)
   H+ [extracellular] + Tryptophanyl-Histidyl-Methionine [extracellular] -> H+ [cytosol] + Tryptophanyl-Histidyl-Methionine [cytosol]
   Genes: SLC15A1 or SLC15A2 Closed in the default model.

3171. Transport of TrpIleLys, Extracellular (MAR10939)
   H+ [extracellular] + Tryptophanyl-Isoleucyl-Lysine [extracellular] -> H+ [cytosol] + Tryptophanyl-Isoleucyl-Lysine [cytosol]
   Genes: SLC15A1 or SLC15A2 Closed in the default model.

3172. Transport of TrpIleTrp, Extracellular (MAR10940)
   H+ [extracellular] + Tryptophanyl-Isoleucyl-Tryptophan [extracellular] -> H+ [cytosol] + Tryptophanyl-Isoleucyl-Tryptophan [cytosol]
   Genes: SLC15A1 or SLC15A2 Closed in the default model.

3173. Transport of TrpLeuVal, Extracellular (MAR10941)
   H+ [extracellular] + Tryptophanyl-Leucyl-Valine [extracellular] -> H+ [cytosol] + Tryptophanyl-Leucyl-Valine [cytosol]
   Genes: SLC15A1 or SLC15A2 Closed in the default model.

3174. Transport of TrpLys, Extracellular (MAR10942)
   H+ [extracellular] + Tryptophanyl-Lysine [extracellular] -> H+ [cytosol] + Tryptophanyl-Lysine [cytosol]
   Genes: SLC15A1 or SLC15A2 Closed in the default model.

3175. Transport of TrpMetArg, Extracellular (MAR10943)
   H+ [extracellular] + Tryptophanyl-Methionyl-Arginine [extracellular] -> H+ [cytosol] + Tryptophanyl-Methionyl-Arginine [cytosol]
   Genes: SLC15A1 or SLC15A2 Closed in the default model.

3176. Transport of TrpMetVal, Extracellular (MAR10944)
   H+ [extracellular] + Tryptophanyl-Methionyl-Valine [extracellular] -> H+ [cytosol] + Tryptophanyl-Methionyl-Valine [cytosol]
   Genes: SLC15A1 or SLC15A2 Closed in the default model.

3177. Transport of TrpPhe, Extracellular (MAR10945)
   H+ [extracellular] + Tryptophanyl-Phenylalanine [extracellular] -> H+ [cytosol] + Tryptophanyl-Phenylalanine [cytosol]
   Genes: SLC15A1 or SLC15A2 Closed in the default model.

3178. Transport of TrpProGly, Extracellular (MAR10946)
   H+ [extracellular] + Tryptophanyl-Prolyl-Glycine [extracellular] -> H+ [cytosol] + Tryptophanyl-Prolyl-Glycine [cytosol]
   Genes: SLC15A1 or SLC15A2 Closed in the default model.

3179. Transport of TrpProLeu, Extracellular (MAR10947)
   H+ [extracellular] + Tryptophanyl-Prolyl-Leucine [extracellular] -> H+ [cytosol] + Tryptophanyl-Prolyl-Leucine [cytosol]
   Genes: SLC15A1 or SLC15A2 Closed in the default model.

3180. Transport of TrpProVal, Extracellular (MAR10948)
   H+ [extracellular] + Tryptophanyl-Prolyl-Valine [extracellular] -> H+ [cytosol] + Tryptophanyl-Prolyl-Valine [cytosol]
   Genes: SLC15A1 or SLC15A2 Closed in the default model.

3181. Transport of TrpSertyr, Extracellular (MAR10949)
   H+ [extracellular] + Tryptophanyl-Seryl-Tyrosine [extracellular] -> H+ [cytosol] + Tryptophanyl-Seryl-Tyrosine [cytosol]
   Genes: SLC15A1 or SLC15A2 Closed in the default model.

3182. Transport of TrpThrGlu, Extracellular (MAR10950)
   H+ [extracellular] + Tryptophanyl-Threonyl-Glutamate [extracellular] -> H+ [cytosol] + Tryptophanyl-Threonyl-Glutamate [cytosol]
   Genes: SLC15A1 or SLC15A2 Closed in the default model.

3183. Transport of TrpThrIle, Extracellular (MAR10951)
   H+ [extracellular] + Tryptophanyl-Threonyl-Isoleucine [extracellular] -> H+ [cytosol] + Tryptophanyl-Threonyl-Isoleucine [cytosol]
   Genes: SLC15A1 or SLC15A2 Closed in the default model.

3184. Transport of TrpThrtyr, Extracellular (MAR10952)
   H+ [extracellular] + Tryptophanyl-Threonyl-Tyrosine [extracellular] -> H+ [cytosol] + Tryptophanyl-Threonyl-Tyrosine [cytosol]
   Genes: SLC15A1 or SLC15A2 Closed in the default model.

3185. Transport of TrptyrGln, Extracellular (MAR10953)
   H+ [extracellular] + Tryptophanyl-Tyrosyl-Glutamine [extracellular] -> H+ [cytosol] + Tryptophanyl-Tyrosyl-Glutamine [cytosol]
   Genes: SLC15A1 or SLC15A2 Closed in the default model.

3186. Transport of Trptyrtyr, Extracellular (MAR10954)
   H+ [extracellular] + Tryptophanyl-Tyrosyl-Tyrosine [extracellular] -> H+ [cytosol] + Tryptophanyl-Tyrosyl-Tyrosine [cytosol]
   Genes: SLC15A1 or SLC15A2 Closed in the default model.

3187. Transport of TrpValAsp, Extracellular (MAR10955)
   H+ [extracellular] + Tryptophanyl-Valyl-Aspartate [extracellular] -> H+ [cytosol] + Tryptophanyl-Valyl-Aspartate [cytosol]
   Genes: SLC15A1 or SLC15A2 Closed in the default model.

3188. Transport of TyrAla, Extracellular (MAR10956)
   H+ [extracellular] + Tyrosyl-Alanine [extracellular] -> H+ [cytosol] + Tyrosyl-Alanine [cytosol]
   Genes: SLC15A1 or SLC15A2 Closed in the default model.

3189. Transport of TyrAlaPhe, Extracellular (MAR10957)
   H+ [extracellular] + Tyrosyl-Alaninyl-Phenylalanine [extracellular] -> H+ [cytosol] + Tyrosyl-Alaninyl-Phenylalanine [cytosol]
   Genes: SLC15A1 or SLC15A2 Closed in the default model.

3190. Transport of TyrArgGlu, Extracellular (MAR10958)
   H+ [extracellular] + Tyrosyl-Arginyl-Glutamate [extracellular] -> H+ [cytosol] + Tyrosyl-Arginyl-Glutamate [cytosol]
   Genes: SLC15A1 or SLC15A2 Closed in the default model.

3191. Transport of TyrArgSer, Extracellular (MAR10959)
   H+ [extracellular] + Tyrosyl-Arginyl-Serine [extracellular] -> H+ [cytosol] + Tyrosyl-Arginyl-Serine [cytosol]
   Genes: SLC15A1 or SLC15A2 Closed in the default model.

3192. Transport of TyrAspArg, Extracellular (MAR10960)
   H+ [extracellular] + Tyrosyl-Aspartyl-Arginine [extracellular] -> H+ [cytosol] + Tyrosyl-Aspartyl-Arginine [cytosol]
   Genes: SLC15A1 or SLC15A2 Closed in the default model.

3193. Transport of TyrCysGly, Extracellular (MAR10961)
   H+ [extracellular] + Tyrosyl-Cysteinyl-Glycine [extracellular] -> H+ [cytosol] + Tyrosyl-Cysteinyl-Glycine [cytosol]
   Genes: SLC15A1 or SLC15A2 Closed in the default model.

3194. Transport of TyrCysThr, Extracellular (MAR10962)
   H+ [extracellular] + Tyrosyl-Cysteinyl-Threonine [extracellular] -> H+ [cytosol] + Tyrosyl-Cysteinyl-Threonine [cytosol]
   Genes: SLC15A1 or SLC15A2 Closed in the default model.

3195. Transport of TyrGlu, Extracellular (MAR10963)
   H+ [extracellular] + Tyrosyl-Glutamate [extracellular] -> H+ [cytosol] + Tyrosyl-Glutamate [cytosol]
   Genes: SLC15A1 or SLC15A2 Closed in the default model.

3196. Transport of TyrLeuArg, Extracellular (MAR10964)
   H+ [extracellular] + Tyrosyl-Leucyl-Arginine [extracellular] -> H+ [cytosol] + Tyrosyl-Leucyl-Arginine [cytosol]
   Genes: SLC15A1 or SLC15A2 Closed in the default model.

3197. Transport of TyrPhetyr, Extracellular (MAR10965)
   H+ [extracellular] + Tyrosyl-Phenylalanyl-Tyrosine [extracellular] -> H+ [cytosol] + Tyrosyl-Phenylalanyl-Tyrosine [cytosol]
   Genes: SLC15A1 or SLC15A2 Closed in the default model.

3198. Transport of TyrThr, Extracellular (MAR10966)
   H+ [extracellular] + Tyrosyl-Threonine [extracellular] -> H+ [cytosol] + Tyrosyl-Threonine [cytosol]
   Genes: SLC15A1 or SLC15A2 Closed in the default model.

3199. Transport of TyrTrpPhe, Extracellular (MAR10967)
   H+ [extracellular] + Tyrosyl-Tryptophanyl-Phenylalanine [extracellular] -> H+ [cytosol] + Tyrosyl-Tryptophanyl-Phenylalanine [cytosol]
   Genes: SLC15A1 or SLC15A2 Closed in the default model.

3200. Transport of Tyrtyr, Extracellular (MAR10968)
   H+ [extracellular] + Tyrosyl-Tyrosine [extracellular] -> H+ [cytosol] + Tyrosyl-Tyrosine [cytosol]
   Genes: SLC15A1 or SLC15A2 Closed in the default model.

3201. Transport of TyrValMet, Extracellular (MAR10969)
   H+ [extracellular] + Tyrosyl-Valyl-Methionine [extracellular] -> H+ [cytosol] + Tyrosyl-Valyl-Methionine [cytosol]
   Genes: SLC15A1 or SLC15A2 Closed in the default model.

3202. Transport of ValArgGly, Extracellular (MAR10970)
   H+ [extracellular] + Valyl-Arginyl-Glycine [extracellular] -> H+ [cytosol] + Valyl-Arginyl-Glycine [cytosol]
   Genes: SLC15A1 or SLC15A2 Closed in the default model.

3203. Transport of ValHisAsn, Extracellular (MAR10971)
   H+ [extracellular] + Valyl-Histidyl-Asparagine [extracellular] -> H+ [cytosol] + Valyl-Histidyl-Asparagine [cytosol]
   Genes: SLC15A1 or SLC15A2 Closed in the default model.

3204. Transport of ValLeuPhe, Extracellular (MAR10972)
   H+ [extracellular] + Valyl-Leucyl-Phenylalanine [extracellular] -> H+ [cytosol] + Valyl-Leucyl-Phenylalanine [cytosol]
   Genes: SLC15A1 or SLC15A2 Closed in the default model.

3205. Transport of ValLystyr, Extracellular (MAR10973)
   H+ [extracellular] + Valyl-Lysyl-Tyrosine [extracellular] -> H+ [cytosol] + Valyl-Lysyl-Tyrosine [cytosol]
   Genes: SLC15A1 or SLC15A2 Closed in the default model.

3206. Transport of ValPheArg, Extracellular (MAR10974)
   H+ [extracellular] + Valyl-Phenylalanyl-Arginine [extracellular] -> H+ [cytosol] + Valyl-Phenylalanyl-Arginine [cytosol]
   Genes: SLC15A1 or SLC15A2 Closed in the default model.

3207. Transport of ValProTrp, Extracellular (MAR10975)
   H+ [extracellular] + Valyl-Prolyl-Tryptophan [extracellular] -> H+ [cytosol] + Valyl-Prolyl-Tryptophan [cytosol]
   Genes: SLC15A1 or SLC15A2 Closed in the default model.

3208. Transport of ValSerArg, Extracellular (MAR10976)
   H+ [extracellular] + Valyl-Seryl-Arginine [extracellular] -> H+ [cytosol] + Valyl-Seryl-Arginine [cytosol]
   Genes: SLC15A1 or SLC15A2 Closed in the default model.

3209. Transport of ValTrpPhe, Extracellular (MAR10977)
   H+ [extracellular] + Valyl-Tryptophanyl-Phenylalanine [extracellular] -> H+ [cytosol] + Valyl-Tryptophanyl-Phenylalanine [cytosol]
   Genes: SLC15A1 or SLC15A2 Closed in the default model.

3210. Transport of ValTrpVal, Extracellular (MAR10978)
   H+ [extracellular] + Valyl-Tryptophanyl-Valine [extracellular] -> H+ [cytosol] + Valyl-Tryptophanyl-Valine [cytosol]
   Genes: SLC15A1 or SLC15A2 Closed in the default model.

3211. Transport of ValVal, Extracellular (MAR10979)
   H+ [extracellular] + Valyl-Valine [extracellular] -> H+ [cytosol] + Valyl-Valine [cytosol]
   Genes: SLC15A1 or SLC15A2 Closed in the default model.

3212. Transport of TrpGlyAsp, Extracellular (MAR10980)
   H+ [extracellular] + Tryptophanyl-Glycyl-Aspartate [extracellular] -> H+ [cytosol] + Tryptophanyl-Glycyl-Aspartate [cytosol]
   Genes: SLC15A1 or SLC15A2 Closed in the default model.

3213. Transport of 1-Gamma-Linolenoyl-Cholesterol, Cholesterol-Ester (18:3, Delta 6, 9, 12) (MAR11227)
   1-Gamma-Linolenoyl-Cholesterol, Cholesterol-Ester (18:3, Delta 6, 9, 12) [extracellular] -> 1-Gamma-Linolenoyl-Cholesterol, Cholesterol-Ester (18:3, Delta 6, 9, 12) [cytosol] Closed in the default model.

3214. Intracellular Transport of 1-Gamma-Linolenoyl-Cholesterol, Cholesterol-Ester (18:3, Delta 6, 9, 12) (MAR11282)
   1-Gamma-Linolenoyl-Cholesterol, Cholesterol-Ester (18:3, Delta 6, 9, 12) [cytosol] -> 1-Gamma-Linolenoyl-Cholesterol, Cholesterol-Ester (18:3, Delta 6, 9, 12) [lysosome] Closed in the default model.

3215. Transport of 1-Gamma-Linolenoyl-Cholesterol, Cholesterol-Ester (18:2, Delta 9, 12) (MAR11228)
   1-Linoleoyl-Cholesterol, Cholesterol-Ester (18:2, Delta 9, 12) [extracellular] -> 1-Linoleoyl-Cholesterol, Cholesterol-Ester (18:2, Delta 9, 12) [cytosol] Closed in the default model.

3216. Intracellular Transport of 1-Linoleoyl-Cholesterol, Cholesterol-Ester (18:2, Delta 9, 12) (MAR11283)
   1-Linoleoyl-Cholesterol, Cholesterol-Ester (18:2, Delta 9, 12) [cytosol] -> 1-Linoleoyl-Cholesterol, Cholesterol-Ester (18:2, Delta 9, 12) [lysosome] Closed in the default model.

3217. Transport of 1-Vaccenoyl-Cholesterol, Cholesterol-Ester (18:1, Delta 11) (MAR11229)
   1-Vaccenoyl-Cholesterol, Cholesterol-Ester (18:1, Delta 11) [extracellular] -> 1-Vaccenoyl-Cholesterol, Cholesterol-Ester (18:1, Delta 11) [cytosol] Closed in the default model.

3218. Intracellular Transport of 1-Vaccenoyl-Cholesterol, Cholesterol-Ester (18:1, Delta 11) (MAR11284)
   1-Vaccenoyl-Cholesterol, Cholesterol-Ester (18:1, Delta 11) [cytosol] -> 1-Vaccenoyl-Cholesterol, Cholesterol-Ester (18:1, Delta 11) [lysosome] Closed in the default model.

3219. Transport of 1-Timnodnoyl-Cholesterol, Cholesterol-Ester (20:5, Delta 5, 8, 11, 14, 17) (MAR11230)
   1-Timnodnoyl-Cholesterol, Cholesterol-Ester (20:5, Delta 5,8,11,14,17) [extracellular] -> 1-Timnodnoyl-Cholesterol, Cholesterol-Ester (20:5, Delta 5,8,11,14,17) [cytosol] Closed in the default model.

3220. Intracellular Transport of 1-Timnodnoyl-Cholesterol, Cholesterol-Ester (20:5, Delta 5, 8, 11, 14, 17) (MAR11285)
   1-Timnodnoyl-Cholesterol, Cholesterol-Ester (20:5, Delta 5,8,11,14,17) [cytosol] -> 1-Timnodnoyl-Cholesterol, Cholesterol-Ester (20:5, Delta 5,8,11,14,17) [lysosome] Closed in the default model.

3221. Transport of Cholesteryl Arachidonate, Cholesterol-Ester (20:4, Delta 5, 8, 11, 14) (MAR11231)
   Cholesteryl Arachidonate, Cholesterol-Ester (20:4, Delta 5,8,11,14) [extracellular] -> Cholesteryl Arachidonate, Cholesterol-Ester (20:4, Delta 5,8,11,14) [cytosol] Closed in the default model.

3222. Intracellular Transport of Cholesteryl Arachidonate, Cholesterol-Ester (20:4, Delta 5, 8, 11, 14) (MAR11286)
   Cholesteryl Arachidonate, Cholesterol-Ester (20:4, Delta 5,8,11,14) [cytosol] -> Cholesteryl Arachidonate, Cholesterol-Ester (20:4, Delta 5,8,11,14) [lysosome] Closed in the default model.

3223. Transport of Cholesteryl Docosahexanoate, Cholesterol-Ester (22:6, Delta 4, 7, 10, 13, 16, 19) (MAR11232)
   Cholesteryl Docosahexanoate, Cholesterol-Ester (22:6, Delta 4,7,10,13,16,19) [extracellular] -> Cholesteryl Docosahexanoate, Cholesterol-Ester (22:6, Delta 4,7,10,13,16,19) [cytosol] Closed in the default model.

3224. Intracellular Transport of Cholesteryl Docosahexanoate, Cholesterol-Ester (22:6, Delta 4, 7, 10, 13, 16, 19) (MAR11287)
   Cholesteryl Docosahexanoate, Cholesterol-Ester (22:6, Delta 4,7,10,13,16,19) [cytosol] -> Cholesteryl Docosahexanoate, Cholesterol-Ester (22:6, Delta 4,7,10,13,16,19) [lysosome] Closed in the default model.

3225. Transport of 3-Hydroxy Butyryl Carnitine (MAR11237)
   3-Hydroxy Butyryl Carnitine [extracellular] <-> 3-Hydroxy Butyryl Carnitine [cytosol]

3226. Transport of 3-Hydroxydodecanoylcarnitine (MAR11238)
   3-Hydroxydodecanoylcarnitine [extracellular] <-> 3-Hydroxydodecanoylcarnitine [cytosol]

3227. Transport of 3-Hydroxydecanoylcarnitine (MAR11239)
   3-Hydroxydecanoylcarnitine [extracellular] <-> 3-Hydroxydecanoylcarnitine [cytosol]

3228. Transport of 3-Hydroxyhexadecenoylcarnitine (MAR11240)
   3-Hydroxyhexadecenoylcarnitine [extracellular] <-> 3-Hydroxyhexadecenoylcarnitine [cytosol]

3229. Transport of 3-Hydroxyhexadecanoylcarnitine (MAR11241)
   3-Hydroxyhexadecanoylcarnitine [extracellular] <-> 3-Hydroxyhexadecanoylcarnitine [cytosol]

3230. Transport of 3-Hydroxy-Isovaleryl Carnitine (MAR11242)
   3-Hydroxy-Isovaleryl Carnitine [extracellular] <-> 3-Hydroxy-Isovaleryl Carnitine [cytosol]

3231. Transport of 3-Hydroxyoctadecadienoylcarnitine (MAR11243)
   3-Hydroxyoctadecadienoylcarnitine [extracellular] <-> 3-Hydroxyoctadecadienoylcarnitine [cytosol]

3232. Transport of 3-Hydroxyoctadecanoyl Carnitine (MAR11244)
   3-Hydroxyoctadecanoyl Carnitine [extracellular] <-> 3-Hydroxyoctadecanoyl Carnitine [cytosol]

3233. Transport of 3-Hydroxy-Octadecenoyl Carnitine (MAR11245)
   3-Hydroxy-Octadecenoyl Carnitine [extracellular] -> 3-Hydroxy-Octadecenoyl Carnitine [cytosol] Closed in the default model.

3234. Transport of 3-Hydroxy-Tetradecanoyl Carnitine (MAR11246)
   3-Hydroxy-Tetradecanoyl Carnitine [extracellular] <-> 3-Hydroxy-Tetradecanoyl Carnitine [cytosol]

3235. Transport of 3-Hydroxy Tetradecenoyl-7-Carnitine (MAR11247)
   3-Hydroxy Tetradecenoyl-7-Carnitine [extracellular] <-> 3-Hydroxy Tetradecenoyl-7-Carnitine [cytosol]

3236. Transport of 3-Hydroxy Trans7, 10-Hexadecadienoyl Carnitine (MAR11248)
   3-Hydroxy Trans7,10-Hexadecadienoyl Carnitine [extracellular] <-> 3-Hydroxy Trans7,10-Hexadecadienoyl Carnitine [cytosol]

3237. Transport of 3-Hydroxy Trans5, 8Tetradecadienoyl Carnitine (MAR11249)
   3-Hydroxy Trans5,8Tetradecadienoyl Carnitine [extracellular] <-> 3-Hydroxy Trans5,8Tetradecadienoyl Carnitine [cytosol]

3238. Transport of Decenoyl Carnitine (MAR11251)
   Decenoyl Carnitine [extracellular] -> Decenoyl Carnitine [cytosol] Closed in the default model.

3239. Transport of Decanoyl Carnitine (MAR11252)
   Decanoyl Carnitine [extracellular] <-> Decanoyl Carnitine [cytosol]

3240. Transport of Sebacoyl Carnitine (MAR11253)
   Sebacoyl Carnitine [extracellular] <-> Sebacoyl Carnitine [cytosol]

3241. Transport of Dodecanedioyl Carnitine (MAR11254)
   Dodecanedioyl Carnitine [extracellular] <-> Dodecanedioyl Carnitine [cytosol]

3242. Transport of Hexadecanedioic Acid Mono-L-Carnitine Ester (MAR11255)
   Hexadecanedioic Acid Mono-L-Carnitine Ester [extracellular] <-> Hexadecanedioic Acid Mono-L-Carnitine Ester [cytosol]

3243. Transport of Malonyl Carnitine (MAR11256)
   Malonyl Carnitine [extracellular] -> Malonyl Carnitine [cytosol] Closed in the default model.

3244. Transport of Butyryl Carnitine (MAR11257)
   O-butanoylcarnitine [extracellular] -> O-butanoylcarnitine [cytosol] Closed in the default model.

3245. Transport of Succinyl Carnitine (MAR11258)
   Succinyl Carnitine [extracellular] -> Succinyl Carnitine [cytosol] Closed in the default model.

3246. Transport of Tiglyl Carnitine (MAR11259)
   Tiglyl Carnitine [extracellular] <-> Tiglyl Carnitine [cytosol]

3247. Transport of Glutaryl Carnitine (MAR11260)
   Glutaryl Carnitine [extracellular] <-> Glutaryl Carnitine [cytosol]

3248. Transport of Adipoyl Carnitine (MAR11262)
   Adipoyl Carnitine [extracellular] <-> Adipoyl Carnitine [cytosol]

3249. Transport of Octenoyl Carnitine (MAR11263)
   Octenoyl Carnitine [extracellular] -> Octenoyl Carnitine [cytosol] Closed in the default model.

3250. Transport of Octanoyl Carnitine (MAR11264)
   L-octanoylcarnitine [extracellular] -> L-octanoylcarnitine [cytosol] Closed in the default model.

3251. Transport of Suberyl Carnitine (MAR11265)
   Suberyl Carnitine [extracellular] <-> Suberyl Carnitine [cytosol]

3252. Transport of Lauroyl Carnitine (MAR11266)
   Lauroyl Carnitine [extracellular] -> Lauroyl Carnitine [cytosol] Closed in the default model.

3253. Transport of Dodecenoyl Carnitine (MAR11267)
   Dodecenoyl Carnitine [extracellular] -> Dodecenoyl Carnitine [cytosol] Closed in the default model.

3254. Transport of Decadienoyl Carnitine (MAR11268)
   Decadienoyl Carnitine [extracellular] -> Decadienoyl Carnitine [cytosol] Closed in the default model.

3255. Transport of Isovaleryl Carnitine (MAR11271)
   Isovaleryl Carnitine [extracellular] <-> Isovaleryl Carnitine [cytosol]

3256. Transport of Tetradecadienoyl Carnitine (MAR11278)
   Tetradecadienoyl Carnitine [extracellular] -> Tetradecadienoyl Carnitine [cytosol] Closed in the default model.

3257. Transport of Tetradecenoyl Carnitine (MAR11279)
   Tetradecenoyl Carnitine [extracellular] -> Tetradecenoyl Carnitine [cytosol] Closed in the default model.

3258. Intracellular Transport for Benzoyl-Glycine (MAR11288)
   hippurate [mitochondria] -> hippurate [cytosol] Closed in the default model.

3259. Transport of Hippurate (Benzoylglycine), Extracellular (MAR09930)
   hippurate [cytosol] <-> hippurate [extracellular]

3260. Transport of Phenylacetylglycine, Mitochondrial (MAR11289)
   phenylacetylglycine [mitochondria] -> phenylacetylglycine [cytosol]
   MetaNetX MNXR157011 Closed in the default model.

3261. Transport of phenylacetylglycine (MAR08798)
   phenylacetylglycine [cytosol] -> phenylacetylglycine [extracellular]
   Evidence: PMID 19072164
   MetaNetX MNXR157011 Closed in the default model.

3262. Transport of Hexanoate (N-C6:0), Mitochondrial (MAR11290)
   Hexanoate (N-C6:0) [mitochondria] -> Hexanoate (N-C6:0) [cytosol] Closed in the default model.

3263. Transport of Hexanoate (N-C6:0), Extracellular (MAR11292)
   Hexanoate (N-C6:0) [cytosol] -> Hexanoate (N-C6:0) [extracellular] Closed in the default model.

3264. Transport of Hexanoate (N-C6:0), Peroxisome (MAR11291)
   Hexanoate (N-C6:0) [peroxisome] -> Hexanoate (N-C6:0) [cytosol] Closed in the default model.

3265. Intracellular Transport of Pacald (MAR11296)
   phenylacetaldehyde [cytosol] -> phenylacetaldehyde [mitochondria]
   MetaNetX MNXR102312 Closed in the default model.

3266. Transport of Homocystine (MAR11300)
   L-Homocystine [cytosol] <-> L-Homocystine [extracellular]

3267. 3-Methoxytyramine Secretion via Secretory Vesicle (ATP Driven) (MAR11306)
   3 3-methoxytyramine [cytosol] + 2 ATP [cytosol] + 2 H2O [cytosol] -> 2 ADP [cytosol] + 2 H+ [cytosol] + 2 Pi [cytosol] + 3 3-methoxytyramine [extracellular]
   Evidence: PMID 21749716
   MetaNetX MNXR94930 Closed in the default model.

3268. Homocysteine Transport, Extracellular (MAR11313)
   homocysteine [extracellular] <-> homocysteine [cytosol]
   Evidence: PMID 21749716
   MetaNetX MNXR100580

3269. Proton Diffusion (MAR11318)
   H+ [extracellular] -> H+ [cytosol]
   Evidence: PMID 21749716
   Rhea 34982, 34979; MetaNetX MNXR100765 Closed in the default model.

3270. Thiamine Monophosphate Transport (Passive - Red Blood Cell) (MAR11319)
   thiamin-P [extracellular] -> thiamin-P [cytosol]
   Evidence: PMID 21749716
   MetaNetX MNXR104822 Closed in the default model.

3271. Core4 (Mucin O-Glycan) Export (MAR11324)
   core 4 [Golgi apparatus] -> core 4 [extracellular]
   Evidence: PMID 25901891 Closed in the default model.

3272. Core5 (Mucin O-Glycan) Export (MAR11325)
   core 5 [Golgi apparatus] -> core 5 [extracellular]
   Evidence: PMID 25901891 Closed in the default model.

3273. Core7 (Mucin O-Glycan) Export (MAR11326)
   core 7 [Golgi apparatus] -> core 7 [extracellular]
   Evidence: PMID 25901891 Closed in the default model.

3274. Core8 (Mucin O-Glycan) Export (MAR11327)
   core 8 [Golgi apparatus] -> core 8 [extracellular]
   Evidence: PMID 25901891 Closed in the default model.

3275. Dst_Antigen (Mucin O-Glycan) Export (MAR11328)
   disialyl-T antigen [Golgi apparatus] -> disialyl-T antigen [extracellular]
   Evidence: PMID 25901891

3276. De-Fuc Form of Pa6 (W/O Peptide Linkage) Transport, Lysosome to Extracellular (MAR11334)
   de-Fuc form of PA6 (wo peptide linkage) [extracellular] -> de-Fuc form of PA6 (wo peptide linkage) [cytosol]
   Evidence: PMID 25901891 Closed in the default model.

3277. Stn_Antigen (Mucin O-Glycan) Export (MAR11335)
   sialyl-Tn antigen [Golgi apparatus] -> sialyl-Tn antigen [extracellular]
   Evidence: PMID 25901891

3278. Transport of F1Alpha, Lysosomal (MAR11354), EC 6.2.1.2
   F1alpha [extracellular] <-> F1alpha [lysosome]

3279. Transport of F1Alpha, Golgi Apparatus (MAR11355)
   F1alpha [extracellular] <-> F1alpha [Golgi apparatus]

3280. MAR08259
   F1alpha [Golgi apparatus] -> F1alpha [lysosome]
   MetaNetX MNXR99085 Closed in the default model.

3281. Transport of gncore  1, Golgi Apparatus (MAR11356)
   glcnac-alpha-1,4-core 1 [Golgi apparatus] -> glcnac-alpha-1,4-core 1 [cytosol] Closed in the default model.

3282. Extracellular Transport of gncore  1 (MAR11298)
   glcnac-alpha-1,4-core 1 [cytosol] -> glcnac-alpha-1,4-core 1 [extracellular] Closed in the default model.

3283. Transport of 3-(4-Hydroxyphenyl)Lactate, Mitochondrial (MAR11357)
   4-hydroxyphenyllactate [cytosol] + H+ [cytosol] -> H+ [mitochondria] + 4-hydroxyphenyllactate [mitochondria] Closed in the default model.

3284. Transport of 3-Hydroxy-Isobutyrate, Mitochondrial (MAR11358)
   3-hydroxyisobutyrate [mitochondria] -> 3-hydroxyisobutyrate [cytosol]

3285. Transport of 3-Hydroxy-2-Methylpropanoate, Diffusion (MAR09969), EC 3.1.1.4
   3-hydroxyisobutyrate [cytosol] <-> 3-hydroxyisobutyrate [extracellular]

3286. Transport of 3-Hydroxypropionate, Mitochondrial (MAR11359)
   hydracrylate [cytosol] <-> hydracrylate [mitochondria]

3287. Transport of N-Acetyl-L-Glutamate, Mitochondrial (MAR11360), EC 6.2.1.2
   N-acetyl-L-glutamate [cytosol] <-> N-acetyl-L-glutamate [mitochondria]

3288. Transport of L-Homoserine, Mitochondrial (MAR11362)
   homoserine [mitochondria] -> homoserine [cytosol] Closed in the default model.

3289. Transport of Phosphatidyl Glycerol Phosphate, Mitochondrial (MAR11363), EC 6.2.1.2
   PGP-CL pool [mitochondria] -> PGP-CL pool [cytosol] Closed in the default model.

3290. Transport of O-Methylhippurate, Extracellular (MAR11364)
   O-methylhippurate [cytosol] <-> O-methylhippurate [extracellular]
   Evidence: PMID 4436409

3291. Transport of Prostaglandin E2, Mitochondrial (MAR11367)
   prostaglandin E2 [mitochondria] -> prostaglandin E2 [cytosol]
   Rhea 50987, 50984 Closed in the default model.

3292. Transport of 5Alpha-Cholest-7-En-3Beta-Ol, Endoplasmatic Reticulum (MAR11370)
   lathosterol [cytosol] <-> lathosterol [endoplasmic reticulum]

3293. Transport of Phosphatidylglycerol, Endoplasmatic Reticulum (MAR11371)
   PG-CL pool [mitochondria] <-> PG-CL pool [cytosol]

3294. Phosphatidylglycerol Transport (MAR01607), EC 3.1.3.18
   PG-CL pool [extracellular] <-> PG-CL pool [cytosol]
   Evidence: PMID 2164460, 6290284
   MetaNetX MNXR102544

3295. Phosphatidylglycerol Transport by ABCa3 (MAR09897)
   ATP [cytosol] + H2O [cytosol] + PG-CL pool [cytosol] -> ADP [cytosol] + H+ [cytosol] + Pi [cytosol] + PG-CL pool [extracellular]
   Genes: ABCA3 Closed in the default model.

3296. Transport of Phosphorylase-Limit Dextrin (MAR11372)
   glycogenin G4G4 [cytosol] <-> glycogenin G4G4 [extracellular]

3297. Transport of 3Alpha, 7Alpha-Dihydroxy-5Beta-Cholestanate, Active Transport (MAR11374)
   3alpha,7alpha-dihydroxy-5beta-cholestanate [cytosol] + ATP [cytosol] + H2O [cytosol] -> ADP [cytosol] + H+ [cytosol] + Pi [cytosol] + 3alpha,7alpha-dihydroxy-5beta-cholestanate [extracellular]
   Genes: ABCB11 or ABCC3 or ABCC11
   Evidence: PMID 19498215 Closed in the default model.

3298. Transport of 3Alpha, 7Alpha-Dihydroxy-5Beta-Cholestanate, Sodium Symport (MAR11375)
   3alpha,7alpha-dihydroxy-5beta-cholestanate [cytosol] + Na+ [cytosol] <-> Na+ [extracellular] + 3alpha,7alpha-dihydroxy-5beta-cholestanate [extracellular]
   Genes: SLC10A1
   Evidence: PMID 19498215

3299. Transport of 3Alpha, 7Alpha, 12Alpha-Trihydroxy-5Beta-Cholestanoate, Active Transport (MAR11377)
   3alpha,7alpha,12alpha-trihydroxy-5beta-cholestanate [cytosol] + ATP [cytosol] + H2O [cytosol] -> ADP [cytosol] + H+ [cytosol] + Pi [cytosol] + 3alpha,7alpha,12alpha-trihydroxy-5beta-cholestanate [extracellular]
   Genes: ABCB11 or ABCC3 or ABCC11
   Evidence: PMID 19498215 Closed in the default model.

3300. Transport of 3Alpha, 7Alpha, 12Alpha-Trihydroxy-5Beta-Cholestanoate, Sodium Symport (MAR11378)
   3alpha,7alpha,12alpha-trihydroxy-5beta-cholestanate [cytosol] + Na+ [cytosol] <-> Na+ [extracellular] + 3alpha,7alpha,12alpha-trihydroxy-5beta-cholestanate [extracellular]
   Genes: SLC10A1
   Evidence: PMID 19498215

3301. Transport of 5Beta-Cholestane-3Alpha, 7Alpha, 26-Triol, Active Transport (MAR11380)
   5beta-cholestane-3alpha,7alpha,26-triol [cytosol] + ATP [cytosol] + H2O [cytosol] -> ADP [cytosol] + H+ [cytosol] + Pi [cytosol] + 5beta-cholestane-3alpha,7alpha,26-triol [extracellular]
   Genes: ABCB11 or ABCC3 or ABCC11
   Evidence: PMID 19498215 Closed in the default model.

3302. Transport of 5Beta-Cholestane-3Alpha, 7Alpha, 26-Triol, Sodium Symport (MAR11381)
   5beta-cholestane-3alpha,7alpha,26-triol [cytosol] + Na+ [cytosol] <-> Na+ [extracellular] + 5beta-cholestane-3alpha,7alpha,26-triol [extracellular]
   Genes: SLC10A1
   Evidence: PMID 19498215

3303. Transport of 7-Ketolithocholate, Active Transport (MAR11388)
   ATP [cytosol] + H2O [cytosol] + 7-Ketolithocholate [cytosol] -> ADP [cytosol] + H+ [cytosol] + Pi [cytosol] + 7-Ketolithocholate [extracellular]
   Genes: ABCB11 or ABCC3 or ABCC11
   Evidence: PMID 19498215 Closed in the default model.

3304. Transport of 7-Ketolithocholate, Sodium Symport (MAR11389)
   Na+ [cytosol] + 7-Ketolithocholate [cytosol] <-> Na+ [extracellular] + 7-Ketolithocholate [extracellular]
   Genes: SLC10A1
   Evidence: PMID 19498215

3305. Transport of Glycylleucine by the Apical Pept1 Amino Acid Transporters (MAR11412)
   H+ [extracellular] + Glycylleucine [extracellular] -> H+ [cytosol] + Glycylleucine [cytosol]
   Genes: SLC15A1
   Evidence: PMID 7858848, 14965252, 14977407, 10330047
   MetaNetX MNXR100350

3306. Transport of Phenylpyruvate via Proton Symport (MAR11442)
   H+ [extracellular] + phenylpyruvate [extracellular] <-> H+ [cytosol] + phenylpyruvate [cytosol]
   Genes: SLC16A7 or SLC16A3 or SLC16A1
   Evidence: PMID 4418160

3307. Transport of Phenylpyruvate via Proton Symport, Mitochondrial (MAR11443)
   H+ [mitochondria] + phenylpyruvate [mitochondria] <-> H+ [cytosol] + phenylpyruvate [cytosol]
   Genes: MPC1 and MPC2
   Evidence: PMID 22883228, 25748677

3308. Transport 3-Methoxy-4-Hydroxymandelate, Extracellular (MAR11445)
   vanillylmandelate [cytosol] -> vanillylmandelate [extracellular]
   Evidence: PMID 15317907

3309. Transport of Glyoxylate, Extracellular (MAR11447)
   glyoxalate [cytosol] -> glyoxalate [extracellular]
   Evidence: PMID 17055076, 23966945
   MetaNetX MNXR100306

3310. 2-Methylbutyrylglycine Transport, Mitochondrial (MAR11449)
   2-methylbutyrylglycine [mitochondria] -> 2-methylbutyrylglycine [cytosol] Closed in the default model.

3311. 3-Methyl-Crotonyl-Glycine Transport, Mitochondrial (MAR11452)
   3-methylcrotonoylglycine [mitochondria] -> 3-methylcrotonoylglycine [cytosol] Closed in the default model.

3312. Isovalerylglycine Transport, Mitochondrial (MAR11455)
   isovalerylglycine [mitochondria] -> isovalerylglycine [cytosol]

3313. Transport of N-Acetyl-Tyrosine into Cytosol (MAR11459)
   N-Acetyl-Tyrosine [mitochondria] -> N-Acetyl-Tyrosine [cytosol]
   Evidence: PMID 7705801, 2507878, 11005799 Closed in the default model.

3314. Secretion of N-Acetyl-Tyrosine (MAR11460)
   N-Acetyl-Tyrosine [cytosol] -> N-Acetyl-Tyrosine [extracellular]
   Evidence: PMID 7705801, 2507878, 11005799 Closed in the default model.

3315. Transport of Succinylacetone (MAR11465)
   Succinylacetone [cytosol] -> Succinylacetone [extracellular]

3316. Transport of Acetyl-Vanilalanine (MAR11471)
   N-Acetylvanilalanine [mitochondria] -> N-Acetylvanilalanine [cytosol] Closed in the default model.

3317. Secretion of Acetyl-Vanilalanine (MAR11472)
   N-Acetylvanilalanine [cytosol] -> N-Acetylvanilalanine [extracellular] Closed in the default model.

3318. Secretion of Vanil-Lactate (MAR11473)
   Vanil-Lactate [cytosol] -> Vanil-Lactate [extracellular] Closed in the default model.

3319. Transport of 2-Hydroxy-3-Methyl-Valerate (MAR11477)
   2-Hydroxy-3-Methyl-Valerate [cytosol] <-> 2-Hydroxy-3-Methyl-Valerate [extracellular]

3320. Transport of 2-Hydroxy-Isovalerate (MAR11480)
   2-Hydroxy-Isovalerate [cytosol] <-> 2-Hydroxy-Isovalerate [extracellular]

3321. Transport of 2-Methyl-3-Hydroxy-Butyrate, Mitochondrial (MAR11483)
   2-Methyl-3-Hydroxy-Butyrate [mitochondria] -> 2-Methyl-3-Hydroxy-Butyrate [cytosol] Closed in the default model.

3322. Transport of 2-Methyl-3-Hydroxy-Butyrate, Extracellular (MAR11484)
   2-Methyl-3-Hydroxy-Butyrate [cytosol] -> 2-Methyl-3-Hydroxy-Butyrate [extracellular] Closed in the default model.

3323. Transport of 2-Methyl-3-Oxo-Valerate, Mitochondrial (MAR11488)
   2-Methyl-3-Oxo-Valerate [mitochondria] -> 2-Methyl-3-Oxo-Valerate [cytosol]

3324. Transport of 2-Methyl-3-Hydroxy-Valerate (MAR11490)
   2-Methyl-3-Hydroxy-Valerate [cytosol] -> 2-Methyl-3-Hydroxy-Valerate [extracellular]

3325. Transport of 3-Hydroxy-3-Methyl-Glutarate (MAR11493)
   3-Hydroxy-3-Methyl-Glutarate [cytosol] -> 3-Hydroxy-3-Methyl-Glutarate [extracellular]

3326. Transport of 3-Methyl-Glutaconate, Mitochondrial (MAR11496)
   3-Methyl-Glutaconate [mitochondria] -> 3-Methyl-Glutaconate [cytosol] Closed in the default model.

3327. Transport of 3-Methyl-Glutaconate, Extracellular (MAR11497)
   3-Methyl-Glutaconate [cytosol] -> 3-Methyl-Glutaconate [extracellular] Closed in the default model.

3328. Transport of 3-Methyl-Glutarate (MAR11500)
   3-Methyl-Glutarate [cytosol] -> 3-Methyl-Glutarate [extracellular] Closed in the default model.

3329. Transport of Propionyl-Glycine, Mitochondrial (MAR11503)
   Propionyl-Glycine [mitochondria] -> Propionyl-Glycine [cytosol] Closed in the default model.

3330. Transport of Propionyl-Glycine, Extracellular (MAR11504)
   Propionyl-Glycine [cytosol] -> Propionyl-Glycine [extracellular] Closed in the default model.

3331. Transport of Mevalonate-Lactone (MAR11507)
   Mevalonate-Lactone [cytosol] -> Mevalonate-Lactone [extracellular]
   Evidence: PMID 11522061 Closed in the default model.

3332. Transport of Tiglylglycine, Mitochondrial (MAR11510)
   Tiglyl Glycine [mitochondria] -> Tiglyl Glycine [cytosol] Closed in the default model.

3333. Transport of Tiglylglycine, Extracellular (MAR11511)
   Tiglyl Glycine [cytosol] -> Tiglyl Glycine [extracellular] Closed in the default model.

3334. Transport of 3-Hydroxy-Glutarate, Mitochondrial (MAR11516)
   3-Hydroxy-Glutarate [mitochondria] -> 3-Hydroxy-Glutarate [cytosol]
   Evidence: PMID 16573641, 18348873, 16111821

3335. Transport of 3-Hydroxy-Glutarate, Extracellular (MAR11517)
   3-Hydroxy-Glutarate [cytosol] -> 3-Hydroxy-Glutarate [extracellular]
   Evidence: PMID 16573641, 18348873, 16111821 Closed in the default model.

3336. Transport of Glutaconate, Mitochondrial (MAR11522)
   Glutaconate [mitochondria] -> Glutaconate [cytosol]
   Evidence: PMID 15922108 Closed in the default model.

3337. Transport of Glutaconate, Extracellular (MAR11523)
   Glutaconate [cytosol] -> Glutaconate [extracellular]
   Evidence: PMID 15922108 Closed in the default model.

3338. Transport of 3-Hydroxy-Isovalerate, Mitochondrial (MAR11526)
   3-Hydroxyisovaleric Acid [mitochondria] -> 3-Hydroxyisovaleric Acid [cytosol]
   Evidence: PMID 4684367, 7116632 Closed in the default model.

3339. Transport of 3-Hydroxy-Isovalerate, Extracellular (MAR11527)
   3-Hydroxyisovaleric Acid [cytosol] -> 3-Hydroxyisovaleric Acid [extracellular]
   Evidence: PMID 4684367, 7116632 Closed in the default model.

3340. Transport of 3-Hydroxy-Adipate, Peroxisomal (MAR11531)
   3-Hydroxy-Adipate [peroxisome] -> 3-Hydroxy-Adipate [cytosol]
   Evidence: PMID 2739576

3341. Transport of 3-Hydroxy-Adipate, Extracellular (MAR11532)
   3-Hydroxy-Adipate [cytosol] -> 3-Hydroxy-Adipate [extracellular]
   Evidence: PMID 2739576

3342. Transportof 3-Hydroxy-Sebacic Acid, Peroxisomal (MAR11536)
   3-Hydroxy-Sebacic Acid [peroxisome] -> 3-Hydroxy-Sebacic Acid [cytosol]
   Evidence: PMID 8295400, 14708889, 1444166

3343. Transport of 3-Hydroxy-Sebacic Acid, Extracellular (MAR11537), EC 2.3.1.1
   3-Hydroxy-Sebacic Acid [cytosol] -> 3-Hydroxy-Sebacic Acid [extracellular]
   Evidence: PMID 8295400, 14708889, 1444166

3344. Transport of 3-Hydoxy-Suberic Acid, Peroxisomal (MAR11541)
   3-Hydoxy-Suberic Acid [peroxisome] -> 3-Hydoxy-Suberic Acid [cytosol]
   Evidence: PMID 2001377

3345. Transport of 3-Hydoxy-Suberic Acid, Extracellular (MAR11542)
   3-Hydoxy-Suberic Acid [cytosol] -> 3-Hydoxy-Suberic Acid [extracellular]
   Evidence: PMID 2001377

3346. Transport of 5-Hydroxy-Hexanoate, Extracellular (MAR11546), EC 2.6.1.2
   5-Hydroxyhexanoic Acid [cytosol] -> 5-Hydroxyhexanoic Acid [extracellular]
   Evidence: PMID 8371066 Closed in the default model.

3347. Transport of 7-Hydroxy-Octanoate, Extracellular (MAR11549)
   7-Hydroxy-Octanoate [cytosol] -> 7-Hydroxy-Octanoate [extracellular]
   Evidence: PMID 8799296, 2094705 Closed in the default model.

3348. Transport of Ethylmalonic Acid (MAR11553)
   Ethylmalonic Acid [cytosol] -> Ethylmalonic Acid [extracellular]
   Evidence: PMID 500826, 8283379, 22133302, 8725270 Closed in the default model.

3349. Transport of Hexanoyl-Glycine (MAR11556)
   Hexanoyl-Glycine [cytosol] -> Hexanoyl-Glycine [extracellular]
   Evidence: PMID 500826, 8283379, 22133302, 8725270 Closed in the default model.

3350. Transport of Methyl-Succinate (MAR11560)
   Methyl-Succinate [cytosol] -> Methyl-Succinate [extracellular]
   Evidence: PMID 8799296, 2094705 Closed in the default model.

3351. Transport of Suberyl-Glycine (MAR11563)
   Suberyl-Glycine [cytosol] -> Suberyl-Glycine [extracellular]
   Evidence: PMID 2775902, 947635 Closed in the default model.

3352. Transport of 4-Hydroxy-Butyrate, Mitochondrial (MAR11566)
   4-Hydroxy-Butyrate [mitochondria] -> 4-Hydroxy-Butyrate [cytosol]
   Evidence: PMID 9553943, 3126356

3353. Transport of 4-Hydroxy-Butyrate, Extracellular (MAR11567)
   4-Hydroxy-Butyrate [cytosol] -> 4-Hydroxy-Butyrate [extracellular]
   Evidence: PMID 9553943, 3126356

3354. 1-Alkyl 2-Acylglycerol 3-Phosphocholine Transport (MAR11572), EC 3.6.3.44, 3.6.3.1
   1-alkyl-2-lysoglycerol-3-phosphocholine [cytosol] + ATP [cytosol] + H2O [cytosol] -> 1-alkyl-2-lysoglycerol-3-phosphocholine [extracellular] + ADP [cytosol] + H+ [cytosol] + Pi [cytosol]
   Genes: ABCB4 or ATP8B1 or ATP8B2 or ABCA1 or ATP10A
   Evidence: PMID 9070263, 11355874, 25947375 Closed in the default model.

3355. Transport of 1-Alkyl 2-Acteylglycerol 3-Phosphocholine (MAR11582), EC 3.6.3.44, 3.6.3.1
   2-acetyl-1-alkyl-sn-glycero-3-phosphocholine [cytosol] + ATP [cytosol] + H2O [cytosol] -> 2-acetyl-1-alkyl-sn-glycero-3-phosphocholine [extracellular] + ADP [cytosol] + H+ [cytosol] + Pi [cytosol]
   Genes: ABCB4 or ATP8B1 or ATP8B2 or ABCA1 or ATP10A
   Evidence: PMID 9070263, 11355874, 25947375 Closed in the default model.

3356. Transport of Sphingomyeline (MAR11629)
   SM pool [cytosol] -> SM pool [extracellular] Closed in the default model.

3357. Extracellular Transport of Digalactosylceramidesulfate, Active Transport (MAR11648), EC 3.6.3.44
   ATP [cytosol] + digalactosylceramidesulfate [cytosol] + H2O [cytosol] -> ADP [cytosol] + digalactosylceramidesulfate [extracellular] + H+ [cytosol] + Pi [cytosol]
   Genes: ABCB1 or ABCC1